NAD metabolism in Citrobacter amalonaticus Y19
Subsystem of AGORA2 Citrobacter amalonaticus Y19, a genome-scale metabolic model of Citrobacter amalonaticus Y19, version 2.01. It holds 17 reactions and 20 genes.

1. L-aspartate oxidase (ASPO1), EC 1.4.3.16
   L-aspartate + Water + O2 → Hydrogen peroxide + Ammonium + Oxaloacetate  (cytosol)
   Genes: g.240294.CDS.1778

2. L-aspartate oxidase (ASPO6), EC 1.4.3.16
   L-aspartate + O2 → Hydrogen peroxide + proton + Iminoaspartate  (cytosol)
   Genes: g.240294.CDS.1778

3. quinolinate synthase (QULNS), EC 4.1.99.-
   Dihydroxyacetone phosphate + Iminoaspartate → 2 Water + hydrogenphosphate + quinolinate(2-)  (cytosol)
   Genes: g.240294.CDS.4852

4. Nicotinate-Nucleotide Diphosphorylase (Carboxylating) (NNDPR), EC 2.4.2.19
   2 proton + 5-Phospho-alpha-D-ribose 1-diphosphate + quinolinate(2-) → Carbon dioxide + Nicotinate D-ribonucleotide + Diphosphate  (cytosol)
   Genes: g.240294.CDS.3554

5. Nicotinate-Nucleotide Adenylyltransferase (NNATr), EC 2.7.7.1, 2.7.7.18
   ATP + proton + Nicotinate D-ribonucleotide → Deamino-NAD+ + Diphosphate  (cytosol)
   Genes: g.240294.CDS.2134 or g.240294.CDS.2134

6. NAD synthase (nh3) (NADS1), EC 6.3.1.5, 6.3.5.1
   ATP + Deamino-NAD+ + Ammonium → AMP + proton + Nicotinamide adenine dinucleotide + Diphosphate  (cytosol)
   Genes: g.240294.CDS.1803

7. Nicotinate-nucleotide dimethylbenzimidazole phosphoribosyltransferase (NNDMBRT), EC 2.4.2.21
   5,6-Dimethylbenzimidazole + Nicotinate D-ribonucleotide → N1-(5-Phospho-alpha-D-ribosyl)-5,6-dimethylbenzimidazole + proton + Nicotinate  (cytosol)
   Genes: g.240294.CDS.3723

8. NAPRTase (NAPRT), EC 2.4.2.11
   proton + Nicotinate + 5-Phospho-alpha-D-ribose 1-diphosphate → Nicotinate D-ribonucleotide + Diphosphate  (cytosol)
   Genes: g.240294.CDS.2819

9. Nicotinate D-Ribonucleotide Phosphohydrolase (NT5C), EC 3.1.3.-, 3.1.3.5
   Water + Nicotinate D-ribonucleotide → Nicotinate D-ribonucleoside + hydrogenphosphate  (cytosol)
   Genes: g.240294.CDS.1430 or g.240294.CDS.1052

10. nucleotide phosphatase (NP1_r), EC 2.4.2.1
   proton + Nicotinate + alpha-D-Ribose 1-phosphate ⇌ Nicotinate D-ribonucleoside + hydrogenphosphate  (cytosol)
   Genes: g.240294.CDS.52 or g.240294.CDS.1708

11. NAD Kinase (NADK), EC 2.7.1.23
   ATP + Nicotinamide adenine dinucleotide → ADP + proton + Nicotinamide adenine dinucleotide phosphate  (cytosol)
   Genes: g.240294.CDS.4483

12. NAD kinase (dTTP) (NADK2), EC 2.7.1.23
   dTTP + Nicotinamide adenine dinucleotide → dTDP + proton + Nicotinamide adenine dinucleotide phosphate  (cytosol)
   Genes: g.240294.CDS.4483

13. nicotinamide-nucleotide adenylyltransferase (NMNAT), EC 2.7.7.1, 2.7.7.18
   ATP + proton + NMN → Nicotinamide adenine dinucleotide + Diphosphate  (cytosol)
   Genes: g.240294.CDS.956 or g.240294.CDS.2134

14. NMN phosphatase (NMNPH), EC 3.1.3.2
   ADP + proton + NMN → ATP + N-Ribosylnicotinamide  (cytosol)
   Genes: g.240294.CDS.956 or g.240294.CDS.3474

15. Purine-Nucleoside Phosphorylase (PNP), EC 2.4.2.-, 2.4.2.1
   hydrogenphosphate + N-Ribosylnicotinamide ⇌ proton + Nicotinamide + alpha-D-Ribose 1-phosphate  (cytosol)
   Genes: g.240294.CDS.52 or g.240294.CDS.1708

16. nicotinamidase (NNAM), EC 3.5.1.19
   Water + Nicotinamide → Nicotinate + Ammonium  (cytosol)
   Genes: g.240294.CDS.1297

17. NAD(P) transhydrogenase (B-specific) (THD1), EC 1.6.1.1
   Nicotinamide adenine dinucleotide + Nicotinamide adenine dinucleotide phosphate - reduced ⇌ Nicotinamide adenine dinucleotide - reduced + Nicotinamide adenine dinucleotide phosphate  (cytosol)
   Genes: g.240294.CDS.1236 or (g.240294.CDS.1543 or g.240294.CDS.1660) or (g.240294.CDS.1930 or g.240294.CDS.1084)

Genes: g.240294.CDS.1778, g.240294.CDS.4483, g.240294.CDS.1803, g.240294.CDS.2819, g.240294.CDS.956, g.240294.CDS.2134, g.240294.CDS.3474, g.240294.CDS.1297, g.240294.CDS.3723, g.240294.CDS.3554, g.240294.CDS.52, g.240294.CDS.1708, g.240294.CDS.1430, g.240294.CDS.1052, g.240294.CDS.4852, g.240294.CDS.1236, g.240294.CDS.1543, g.240294.CDS.1660, g.240294.CDS.1930, g.240294.CDS.1084